One subsystem of Prevotella copri CB7 DSM 18205 (maitevs/proyecto_redes), a genome-scale metabolic model of Segatella copri DSM 18205: 17 reactions and 27 genes.
The model file names no subsystems; reactions are grouped by the subsystem or pathway that their identifiers have in BiGG, VMH, KEGG or MetaCyc, so a group may be only a fragment of its pathway.

1. Aldose 1-epimerase (glucose), reversible
   Beta-D-glucose ⇌ D-glucose  (cytosol)
   Genes: (537011.5.peg.2542 and 537011.5.peg.2545) or (537011.5.peg.3164 and 537011.5.peg.3167)

2. Hexokinase (D-Glucose:ATP), EC 2.7.1.1, 2.7.1.2
   ATP-energy + D-glucose → ADP + D-Glucose 6-phosphate + H+  (cytosol)
   Genes: 537011.5.peg.2765 or 537011.5.peg.384

3. Glucose-6-Phosphate Isomerase, EC 5.3.1.9
   D-Glucose 6-phosphate ⇌ D-Fructose 6-phosphate  (cytosol)
   Genes: 537011.5.peg.3539 or 537011.5.peg.40

4. Beta-D-Glucose 6-phosphate ketol-isomerase, EC 5.3.1.9
   Beta-D-glucose-6-Phosphate ⇌ D-Fructose 6-phosphate  (cytosol)
   Genes: 537011.5.peg.3539 or 537011.5.peg.40

5. Phosphofructokinase, EC 2.7.1.11
   ATP-energy + D-Fructose 6-phosphate → ADP + D-Fructose 1,6-bisphosphate + H+  (cytosol)
   Genes: 537011.5.peg.2349 or 537011.5.peg.3241

6. Fructose-Bisphosphate Aldolase, EC 4.1.2.13
   D-Fructose 1,6-bisphosphate ⇌ Dihydroxyacetone phosphate + Glyceraldehyde 3-phosphate  (cytosol)
   Genes: (537011.5.peg.1718 and 537011.5.peg.1719) or 537011.5.peg.4869

7. Triose-Phosphate Isomerase, EC 5.3.1.1
   Dihydroxyacetone phosphate ⇌ Glyceraldehyde 3-phosphate  (cytosol)
   Genes: 537011.5.peg.360 or 537011.5.peg.5097

8. Glyceraldehyde-3-Phosphate Dehydrogenase, EC 1.2.1.12, 1.2.1.59
   Glyceraldehyde 3-phosphate + NAD+ + phosphate ⇌ 3-Phospho-D-glyceroyl phosphate + H+ + NADH  (cytosol)
   Genes: 537011.5.peg.2734 or 537011.5.peg.414

9. Phosphoglycerate Kinase, EC 2.7.2.3
   3-Phospho-D-glycerate + ATP-energy ⇌ 3-Phospho-D-glyceroyl phosphate + ADP  (cytosol)
   Genes: 537011.5.peg.2109 or 537011.5.peg.2907

10. Fructose-Bisphosphatase, EC 3.1.3.11
   D-Fructose 1,6-bisphosphate + H2O → D-Fructose 6-phosphate + phosphate  (cytosol)
   Genes: 537011.5.peg.2037 or 537011.5.peg.5044

11. Enolase, EC 4.2.1.11
   D-Glycerate 2-phosphate ⇌ H2O + Phosphoenolpyruvate  (cytosol)

12. Pyruvate Kinase, EC 2.7.1.40
   ADP + H+ + Phosphoenolpyruvate → ATP-energy + Pyruvate  (cytosol)
   Genes: 537011.5.peg.1374 or 537011.5.peg.3710

13. ATPD-glucose 6-phosphotransferase
   ATP-energy + Beta-D-glucose → ADP + Beta-D-glucose-6-Phosphate + H+  (cytosol)
   Genes: 537011.5.peg.2765 or 537011.5.peg.384

14. Phosphoglucomutase
   Beta-D-glucose 1-phosphate ⇌ Beta-D-glucose-6-Phosphate  (cytosol)
   Genes: 537011.5.peg.3537 or 537011.5.peg.38

15. Phosphoglycerate Mutase, EC 5.4.2.1, 5.4.2.11, 5.4.2.12
   D-Glycerate 2-phosphate ⇌ 3-Phospho-D-glycerate  (cytosol)
   Genes: 537011.5.peg.2298 or 537011.5.peg.3900

16. 6-phospho-beta-glucosidase, EC 3.2.1.86
   H2O + Salicin 6-phosphate → 2-hydroxymethyl phenol + D-Glucose 6-phosphate  (cytosol)

17. Pyruvate dehydrogenase (dihydrolipoamide dehydrogenase)
   Dihydrolipoamide + NAD+ → H+ + Lipoamide + NADH  (cytosol)

Subsystem: Glycolysis / Gluconeogenesis